# De Novo Triacylglycerol Biosynthesis TG(24:0/24:0/24:0) (SMP0077147, PW078163)

Organism: Bos taurus
Category: Metabolic

## Description
A triglyceride (TG, triacylglycerol, TAG, or triacylglyceride) is an ester derived from glycerol and three fatty acids. Triglycerides are the main constituents of body fat in humans and other animals, as well as vegetable fat. They are also present in the blood to enable the bidirectional transference of adipose fat and blood glucose from the liver, and are a major component of human skin oils (Wikipedia). De novo biosynthesis of triglycerides is also known as the phosphatidic acid pathway, and it is mainly associated with the liver and adipose tissue. All membrane-localized enzymes are coloured dark green in the image. First, dihydroxyacetone phosphate (or glycerone phosphate) from glycolysis is used by the cytosolic enzyme glycerol-3-phosphate dehydrogenase [NAD(+)] to synthesize sn-glycerol 3-phosphate. Second, the mitochondrial outer membrane enzyme glycerol-3-phosphate acyltransferase esterifies an acyl-group to the sn-1 position of sn-glycerol 3-phosphate to form 1-acyl-sn-glycerol 3-phosphate (lysophosphatidic acid or LPA). The next three steps are localized to the endoplasmic reticulum membrane. The enzyme 1-acyl-sn-glycerol-3-phosphate acyltransferase converts LPA into phosphatidic acid (1,2-diacyl-sn-glycerol 3-phosphate) by esterifying an acyl-group to the sn-2 position of the glycerol backbone. Next, magnesium-dependent phosphatidate phosphatase catalyzes the conversion of phosphatidic acid into diacylglycerol. Last, the enzyme diacylglycerol O-acyltransferase synthesizes triacylglycerol from diacylglycerol and a fatty acyl-CoA.

## Steps
1. NADH + Dihydroxyacetone phosphate + Hydrogen Ion => NAD + Glycerol 3-phosphate; enzyme: Glycerol-3-phosphate dehydrogenase [NAD(+)], cytoplasmic (GPD1)
2. Tetracosanoyl-CoA + Glycerol 3-phosphate => Coenzyme A + LPA(24:0/0:0); enzyme: Dihydroxyacetone phosphate acyltransferase (GNPAT)
3. Transport: LPA(24:0/0:0) [Mitochondrial Outer Membrane] => LPA(24:0/0:0) [Endoplasmic Reticulum Membrane]
4. Tetracosanoyl-CoA + LPA(24:0/0:0) => Coenzyme A + PA(24:0/24:0); enzyme: 1-acyl-sn-glycerol-3-phosphate acyltransferase alpha (AGPAT1)
5. Water + PA(24:0/24:0) => DG(24:0/24:0/0:0) + Phosphate; enzyme: Lipin 1 (LPIN1)
6. Tetracosanoyl-CoA + DG(24:0/24:0/0:0) => TG(24:0/24:0/24:0) + Coenzyme A; enzyme: Diacylglycerol O-acyltransferase 1 (DGAT1)

## Linked pathways
Glycolysis via Dihydroxyacetone phosphate

## Proteins
Glycerol-3-phosphate dehydrogenase [NAD(+)], cytoplasmic (GPD1, Q5EA88); Dihydroxyacetone phosphate acyltransferase (GNPAT, A4IF87); Lipin 1 (LPIN1, E1BPE8); Diacylglycerol O-acyltransferase 1 (DGAT1, Q8MK44); 1-acyl-sn-glycerol-3-phosphate acyltransferase alpha (AGPAT1, Q95JH2)

## Metabolites
Coenzyme A; DG(24:0/24:0/0:0); Dihydroxyacetone phosphate; Glycerol 3-phosphate; Hydrogen Ion; LPA(24:0/0:0); NAD; NADH; PA(24:0/24:0); Phosphate; TG(24:0/24:0/24:0); Tetracosanoyl-CoA; Water